GCA_009680455.1 (dienerlab/2026_strain_course): adenine and adenosine salvage I
Organism: an organism or community that the file does not name
15 reactions and 3 genes.

1. Adenosine:phosphate alpha-D-ribosyltransferase, EC 2.4.2.1
   Phosphate + Adenosine <=> Adenine + Ribose 1-phosphate  (cytosol)
   Genes: WKRD01000005_1_105

2. AMP:diphosphate phospho-D-ribosyltransferase, EC 2.4.2.7
   PRPP + Adenine => PPi + H+ + AMP  (cytosol)
   Genes: WKRD01000005_1_104

3. Deoxyadenosine:orthophosphate ribosyltransferase, EC 2.4.2.1
   Phosphate + Deoxyadenosine <=> Adenine + deoxyribose-1-phosphate  (cytosol)
   Genes: WKRD01000005_1_105

4. Deoxyguanosine:orthophosphate ribosyltransferase, EC 2.4.2.2, 2.4.2.4
   Phosphate + Deoxyguanosine <=> Guanine + deoxyribose-1-phosphate  (cytosol)
   Genes: WKRD01000005_1_105 or WKRD01000005_1_250

5. GMP:diphosphate 5-phospho-alpha-D-ribosyltransferase, EC 2.4.2.7
   PRPP + Guanine => PPi + H+ + GMP  (cytosol)
   Genes: WKRD01000005_1_104

6. guanosine:phosphate alpha-D-ribosyltransferase, EC 2.4.2.1
   Phosphate + Guanosine <=> Ribose 1-phosphate + Guanine  (cytosol)
   Genes: WKRD01000005_1_105

7. inosine:phosphate alpha-D-ribosyltransferase, EC 2.4.2.1
   Phosphate + Inosine <=> Ribose 1-phosphate + HYXN  (cytosol)
   Genes: WKRD01000005_1_105

8. Deoxyinosine:orthophosphate ribosyltransferase, EC 2.4.2.2, 2.4.2.4
   Phosphate + Deoxyinosine <=> HYXN + deoxyribose-1-phosphate  (cytosol)
   Genes: WKRD01000005_1_105 or WKRD01000005_1_250

9. deoxyuridine:orthophosphate 2-deoxy-D-ribosyltransferase, EC 2.4.2.2, 2.4.2.4
   Phosphate + Deoxyuridine <=> Uracil + deoxyribose-1-phosphate  (cytosol)
   Genes: WKRD01000005_1_105 or WKRD01000005_1_250

10. purine-nucleoside:phosphate ribosyltransferase, EC 2.4.2.1
   Phosphate + Nebularine <=> Ribose 1-phosphate + Purine  (cytosol)
   Genes: WKRD01000005_1_105

11. N-Ribosylnicotinamide:orthophosphate ribosyltransferase, EC 2.4.2.1
   Phosphate + N-Ribosylnicotinamide => H+ + Ribose 1-phosphate + Nicotinamide  (cytosol)
   Genes: WKRD01000005_1_105

12. Nicotinate D-ribonucleoside:orthophosphate ribosyltransferase, EC 2.4.2.1
   Phosphate + Nicotinate D-ribonucleoside => H+ + Ribose 1-phosphate + Niacin  (cytosol)
   Genes: WKRD01000005_1_105

13. Xanthosine:orthophosphate ribosyltransferase, EC 2.4.2.1
   Phosphate + Xanthosine => Ribose 1-phosphate + XAN  (cytosol)
   Genes: WKRD01000005_1_105

14. 1-(5'-Phosphoribosyl)-5-amino-4-imidazolecarboxamide:pyrophosphate phosphoribosyltransferase, EC 2.4.2.7
   PRPP + 5-Amino-4-imidazolecarboxyamide => PPi + H+ + AICAR  (cytosol)
   Genes: WKRD01000005_1_104

15. adenine phosphoribosyltransferase, EC 2.4.2.7
   PPi + H+ + AICAR <=> PRPP + C04051  (cytosol)
   Genes: WKRD01000005_1_104

Genes: WKRD01000005_1_104, WKRD01000005_1_105, WKRD01000005_1_250